One subsystem of blankName (saracardoso/Metabolic_Models), a genome-scale metabolic model of Homo sapiens: 11 reactions and 8 genes.

1. MAR01979, EC 1.1.1.145
   NAD+ + pregnenolone → H+ + NADH + pregn-5-ene-3,20-dione  (cytosol)
   Genes: HSD3B1 or HSD3B2
   Evidence: PMID 2243100, 2770297, 1944309, 12832414 Closed in the default model.

2. MAR01980, EC 5.3.3.1
   pregn-5-ene-3,20-dione → progesterone  (cytosol)
   Genes: HSD3B1 or HSD3B2
   Evidence: PMID 2243100, 2770297, 1944309, 12832414 Closed in the default model.

3. MAR01981, EC 1.14.99.9
   H+ + NADPH + O2 + progesterone → 17alpha-hydroxyprogesterone + H2O + NADP+  (cytosol)
   Genes: CYP17A1
   Evidence: PMID 10406467

4. MAR01985, EC 1.14.99.-
   17alpha-hydroxyprogesterone + NADPH + O2 → 4-androstene-3,17-dione + acetate + H2O + NADP+  (cytosol)
   Genes: CYP17A1 or BCO2
   Evidence: PMID 7578007, 10049998, 10049998, 7578007

5. MAR01988, EC 1.14.99.10
   17alpha-hydroxyprogesterone + H+ + NADPH + O2 → 11-deoxycortisol + H2O + NADP+  (cytosol)
   Genes: CYP21A2
   Evidence: PMID 3487786, 3038528 Closed in the default model.

6. MAR01987, EC 1.14.99.-
   17alpha-hydroxyprogesterone + NADPH + O2 ⇌ 4-androstene-3,17-dione + acetate + H2O + NADP+  (endoplasmic reticulum)
   Genes: CYP17A1 or BCO2
   Evidence: PMID 7578007, 10049998, 10049998, 7578007

7. MAR01995, EC 1.14.15.4
   11-deoxycortisol + H+ + NADPH + O2 → cortisol + H2O + NADP+  (mitochondria)
   Genes: CYP11B1 or CYP11B2
   Evidence: PMID 2592361, 1741400, 9536209 Closed in the default model.

8. MAR02000, EC 1.14.15.4, 1.14.99.-
   cortisol + H+ + 2 NADPH + O2 → 11beta-hydroxyandrost-4-ene-3,17-dione + acetate + 2 H2O + 2 NADP+  (mitochondria)
   Genes: CYP17A1 or CYP11B1 or CYP11B2 or BCO2
   Evidence: PMID 10049998

9. MAR01996, EC 1.1.1.146
   cortisol + NADP+ → cortisone + H+ + NADPH  (cytosol)
   Genes: HSD11B1
   Evidence: PMID 1885595 Closed in the default model.

10. MAR01999, EC 1.14.15.4, 1.14.99.9
   cortisol + H+ + 2 NADPH + O2 → 11beta-hydroxyandrost-4-ene-3,17-dione + acetate + 2 H2O + 2 NADP+  (cytosol)
   Genes: CYP17A1 or CYP11B1 or CYP11B2 or BCO2
   Evidence: PMID 10049998

11. MAR02001, EC 1.14.15.4, 1.14.99.-
   cortisol + H+ + 2 NADPH + O2 → 11beta-hydroxyandrost-4-ene-3,17-dione + acetate + 2 H2O + 2 NADP+  (endoplasmic reticulum)
   Genes: CYP17A1 or CYP11B1 or CYP11B2 or BCO2
   Evidence: PMID 10049998

Genes: HSD3B1, HSD3B2, CYP17A1, BCO2, CYP21A2, CYP11B1, CYP11B2, HSD11B1

Subsystem: Glucocorticoid biosynthesis